Core_model_1_0_0_alpha (Subasree514/Flux_Simulations): lysine degradation II
Organism: an organism or community that the file does not name
6 reactions.

reaction | equation | compartment | EC | gene rule | PMID
1.5.1.8-RXN | H+ + 2-KETOGLUTARATE + NADPH + L-Lysine -> NADP + H2O + Saccharopine | cytoplasm | - | - | -
1.5.1.9-RXN | NAD + H2O + Saccharopine -> H+ + L-Glutamate + Allysine + NADH | cytoplasm | - | - | -
GLUTACONYL-COA-DECARBOXYLASE-RXN | H+ + GLUTACONYL-COA -> CARBON-DIOXIDE + CROTONYL-COA | peroxisome | - | - | -
3-HYDROXBUTYRYL-COA-DEHYDRATASE-RXN:NIL | CROTONYL-COA + H2O -> (3R)-3-hydroxybutanoyl-CoA | peroxisome | 4.2.1.55 | - | -
BHBDCLOS-RXN:NIL | (3R)-3-hydroxybutanoyl-CoA + NAD -> ACETOACETYL-COA + H+ + NADH | peroxisome | 1.1.1.35 | - | -
GLUTARYL-COA-DEHYDROG-RXN | UBIQUINONE [mitochondrion innermembrane interacting with cristal space] + GLUTARYL-COA [mitochondrion] -> GLUTACONYL-COA [mitochondrion] + UBIQUINOL [mitochondrion innermembrane interacting with cristal space] | several | - | - | -